Glycosphingolipid metabolism in Homo sapiens
Subsystem of blankName (QuantitativeBiology/ai-hackathon-humangem), a genome-scale metabolic model of Homo sapiens. It holds 25 reactions and 75 genes.

reaction | equation | compartment | EC | gene rule | PMID
D-Glucosyl-N-acylsphingosine glucohydrolase | glucosylceramide pool + H2O => ceramide pool + glucose | lysosome | 3.2.1.45 | GBA1 or SAPCD1 | -
3beta-Hydroxyandrost-5-en-17-one 3-sulfate sulfohydrolase | dehydroepiandrosterone sulfate + H2O => dehydroepiandrosterone + H+ + sulfate | cytosol | 3.1.6.2 | STS | -
Sphingomyelin cholinephosphohydrolase | H2O + SM pool => ceramide pool + H+ + phosphocholine | lysosome | 3.1.4.12 | SMPD3 or SMPD2 or SMPD4 or SMPD1 or ENPP7 | -
MAR00808 | globoside + H2O => globotriaosylceramide + N-acetylgalactosamine | lysosome | 3.2.1.52 | HEXB or HEXD or HEXA | -
MAR00804 | globotriaosylceramide + H2O => galactose + LacCer pool | lysosome | 3.2.1.52 | HEXB or HEXD or HEXA | -
MAR00832 | GM1 + H2O => galactose + GM2 | lysosome | 3.2.1.23 | LCT and GLB1L and GLB1 and TMPPE | -
MAR00835 | GM2 + GM2A => GM2A-GM2 | lysosome | - | GM2A | -
MAR00836 | GM2A-GM2 + H2O => GM2A + GM3 + N-acetylgalactosamine | lysosome | 3.2.1.52 | HEXB or HEXD or HEXA | -
MAR00826 | GM3 + H2O => LacCer pool + N-acetylneuraminate | lysosome | 3.2.1.18 | NEU2 or NEU3 or NEU4 or NEU1 | -
Acylneuraminyl hydrolase | H2O + GM4 => D-galactosyl-N-acylsphingosine + H+ + N-acetylneuraminate | lysosome | 3.2.1.18 | NEU2 or TICRR or NEU3 or NEU4 or NEU1 | -
3'-Phosphoadenylylsulfate:galactosylceramide 3'-sulfotransferase | D-galactosyl-N-acylsphingosine + PAPS => H+ + PAP + sulfatide | lysosome | 2.8.2.11 | GAL3ST1 | -
Sulfatide sulfohydrolase | H2O + sulfatide => D-galactosyl-N-acylsphingosine + H+ + sulfate | lysosome | 3.1.6.8 | ARSD or ARSA or ARSL | -
MAR00793 | D-galactosyl-N-acylsphingosine + H2O => ceramide pool + glucose | lysosome | 3.2.1.46 | GALC | -
MAR00914 | H2O + psychosine => galactose + sphingosine | lysosome | 3.2.1.46 | GALC | 8281145
3'-Phosphoadenylylsulfate:galactosylsphingosine sulfotransferase | PAPS + psychosine <=> H+ + PAP + psychosine sulfate | cytosol | 2.8.2.11 | GAL3ST1 | 1330860, 1330860, 1330860, 1330860
UDP-alpha-D-galactose:N-acylsphingosine D-galactosyltransferase | ceramide pool + UDP-galactose => D-galactosyl-N-acylsphingosine + H+ + UDP | cytosol | 2.4.1.45 | UGT8 | 9125199, 423891, 423891, 423891, 9125199, 9125199
MAR00924 | D-galactosyl-N-acylsphingosine + UDP-galactose => digalactosylceramide + H+ + UDP | cytosol | 2.4.1.- | GLT8D1 or B4GALT7 or PIGV or PIGB or POMGNT1 or B4GALT1 or UGGT2 or GALNT7 or B4GALT2 or A4GNT or B4GALT6 or PIGZ or GLT8D2 or B4GALT4 or GCNT7 or STT3A or UGGT1 or B4GALNT3 or PIGM or OGT or GBGT1 or B3GNT7 or B4GALT5 or B4GALT3 or B3GALT2 or B3GALNT2 or STT3B or B4GALNT2 or MGAT5B or B3GNT2 or B3GALT1 or FUT9 or POFUT3 or QTGAL or B3GNT4 or B3GNT5 or B3GNT8 or B3GNT3 or FUT7 or B4GALNT4 or B3GALT5 or B3GLCT or FUT4 or POFUT4 or B3GNT6 or GLT6D1 or B3GNT9 or ALG1L2 | 7930586, 7930586, 7930586
UDP-alpha-D-galactose:N-acylsphingosine D-galactosyltransferase | ceramide pool + UDP-galactose => D-galactosyl-N-acylsphingosine + H+ + UDP | Golgi apparatus | 2.4.1.45 | UGT8 | 9125199, 423891, 423891, 423891, 9125199, 9125199
MAR00925 | D-galactosyl-N-acylsphingosine + UDP-galactose => digalactosylceramide + H+ + UDP | Golgi apparatus | 2.4.1.- | GLT8D1 or B4GALT7 or PIGV or PIGB or POMGNT1 or B4GALT1 or UGGT2 or GALNT7 or B4GALT2 or A4GNT or B4GALT6 or PIGZ or GLT8D2 or B4GALT4 or GCNT7 or STT3A or UGGT1 or B4GALNT3 or PIGM or OGT or GBGT1 or B3GNT7 or B4GALT5 or B4GALT3 or B3GALT2 or B3GALNT2 or STT3B or B4GALNT2 or MGAT5B or B3GNT2 or B3GALT1 or FUT9 or POFUT3 or QTGAL or B3GNT4 or B3GNT5 or B3GNT8 or B3GNT3 or FUT7 or B4GALNT4 or B3GALT5 or B3GLCT or FUT4 or POFUT4 or B3GNT6 or GLT6D1 or B3GNT9 or ALG1L2 | 7930586, 7930586, 7930586
UDP-alpha-D-galactose:N-acylsphingosine D-galactosyltransferase | ceramide pool + UDP-galactose => D-galactosyl-N-acylsphingosine + H+ + UDP | endoplasmic reticulum | 2.4.1.45 | UGT8 | 9125199, 423891, 423891, 423891, 9125199, 9125199
UDP-alpha-D-galactose:beta-D-glucosyl-(1<->1)-ceramide 4-beta-D-galactosyltransferase | glucosylceramide pool + UDP-galactose => H+ + LacCer pool + UDP | cytosol | 2.4.1.- | GLT8D1 or B4GALT7 or PIGV or PIGB or POMGNT1 or B4GALT1 or UGGT2 or GALNT7 or B4GALT2 or A4GNT or B4GALT6 or PIGZ or GLT8D2 or B4GALT4 or GCNT7 or STT3A or UGGT1 or B4GALNT3 or PIGM or OGT or GBGT1 or B3GNT7 or B4GALT5 or B4GALT3 or B3GALT2 or B3GALNT2 or STT3B or B4GALNT2 or MGAT5B or B3GNT2 or B3GALT1 or FUT9 or POFUT3 or QTGAL or B3GNT4 or B3GNT5 or B3GNT8 or B3GNT3 or FUT7 or B4GALNT4 or B3GALT5 or B3GLCT or FUT4 or POFUT4 or B3GNT6 or GLT6D1 or B3GNT9 or ALG1L2 | 11172001, 11172001, 11172001
N-Acylsphingosine Galactosyltransferase | UDP-galactose + ceramide pool => H+ + UDP + D-galactosyl-N-acylsphingosine | extracellular | 2.4.1.47 | - | 423891, 9125199
N-Acylsphingosine Galactosyltransferase | UDP-galactose + ceramide pool => H+ + UDP + D-galactosyl-N-acylsphingosine | nucleus | 2.4.1.47 | - | 423891, 9125199
Galactosylceramide Sulfotransferase | PAPS + psychosine => H+ + PAP + psychosine sulfate | Golgi apparatus | 2.8.2.11 | GAL3ST1 | 1330860
Galactosylceramide Sulfotransferase | PAPS + Galactosyl Glucosyl Ceramide => PAP + lactosylceramide sulfate | Golgi apparatus | 2.8.2.11 | GAL3ST1 | 1330860